Model Exported from COBRA Toolbox (beggi9/ElAA4): Purine and Pyrimidine Biosynthesis
Organism: an organism or community that the file does not name
22 reactions and 20 genes.

- GTP + IMP + L-Aspartate → 2 H+ + Phosphate + N6-(1,2-Dicarboxyethyl)-AMP + GDP in the cytoplasm. Adenylosuccinate synthase (EC 6.3.4.4), encoded by COBRAProtein160 [BUE86_RS12365]. Rhea 15755, 15756; KEGG R01135; MetaNetX MNXR95495.
- N6-(1,2-Dicarboxyethyl)-AMP ⇌ Fumarate + AMP in the cytoplasm. Adenylsuccinate lyase (EC 4.3.2.2), encoded by COBRAProtein159 [BUE86_RS05485]. Rhea 16854, 16853; KEGG R01083; MetaNetX MNXR95493.
- (S)-2-[5-Amino-1-(5-phospho-D-ribosyl)imidazole-4-carboxamido]succinate ⇌ Fumarate + 5-Amino-1-(5-Phospho-D-ribosyl)imidazole-4-carboxamide in the cytoplasm. Adenylosuccinate lyase (EC 4.3.2.2), encoded by COBRAProtein159 [BUE86_RS05485]. Rhea 23920, 23923; KEGG R04559; MetaNetX MNXR108966.
- 5-Amino-1-(5-Phospho-D-ribosyl)imidazole-4-carboxamide + 10-Formyltetrahydrofolate ⇌ 5,6,7,8-Tetrahydrofolate + 5-Formamido-1-(5-phospho-D-ribosyl)imidazole-4-carboxamide in the cytoplasm. Phosphoribosylaminoimidazolecarboxamide formyltransferase (EC 2.1.2.3), encoded by COBRAProtein186 [BUE86_RS13145]. Rhea 22192, 22193; KEGG R04560; MetaNetX MNXR95639.
- H2O + IMP ⇌ 5-Formamido-1-(5-phospho-D-ribosyl)imidazole-4-carboxamide in the cytoplasm. IMP cyclohydrolase (EC 2.1.2.3, 3.5.4.10), encoded by COBRAProtein186 [BUE86_RS13145]. Rhea 18446, 18445; KEGG R01127; MetaNetX MNXR100783.
- 10-Formyltetrahydrofolate + N1-(5-Phospho-D-ribosyl)glycinamide ⇌ H+ + 5,6,7,8-Tetrahydrofolate + N2-Formyl-N1-(5-phospho-D-ribosyl)glycinamide in the cytoplasm. Phosphoribosylglycinamide formyltransferase (EC 2.1.2.2), encoded by COBRAProtein668 [BUE86_RS20610]. Rhea 15053, 15054; KEGG R04325; MetaNetX MNXR99623.
- H2O + ATP + L-Glutamine + N2-Formyl-N1-(5-phospho-D-ribosyl)glycinamide → H+ + ADP + Phosphate + L-Glutamate + 2-(Formamido)-N1-(5-phospho-D-ribosyl)acetamidine in the cytoplasm. Phosphoribosylformylglycinamidine synthase (EC 6.3.5.3), encoded by COBRAProtein1106 [BUE86_RS20275]. Rhea 17132, 17129; MetaNetX MNXR138721.
- ATP + 2-(Formamido)-N1-(5-phospho-D-ribosyl)acetamidine → 2 H+ + ADP + Phosphate + 5-amino-1-(5-phospho-D-ribosyl)imidazole in the cytoplasm. Phosphoribosylaminoimidazole synthase (EC 6.3.3.1), encoded by COBRAProtein1102 [BUE86_RS20615]. Rhea 23033, 23032; MetaNetX MNXR138720.
- ATP + 5-amino-1-(5-phospho-D-ribosyl)imidazole + Bicarbonate → H+ + ADP + Phosphate + 5-phosphoribosyl-5-carboxyaminoimidazole in the cytoplasm. Phosphoribosylaminoimidazole carboxylase (EC 6.3.4.18), encoded by COBRAProtein187 [BUE86_RS09195]. Rhea 19318, 19320; MetaNetX MNXR95644.
- 5-amino-1-(5-phospho-D-ribosyl)imidazole-4-carboxylate ⇌ 5-phosphoribosyl-5-carboxyaminoimidazole in the cytoplasm. Phosphoribosylaminoimidazole carboxylase (mutase rxn) (EC 5.4.99.18), encoded by COBRAProtein188 [BUE86_RS09190]. Rhea 13194, 13196; KEGG R07405; MetaNetX MNXR95645.
- L-Aspartate + Carbamoyl phosphate → H+ + Phosphate + N-Carbamoyl-L-aspartate in the cytoplasm. Aspartate carbamoyltransferase (EC 2.1.3.2), encoded by (COBRAProtein313 [BUE86_RS11905] and COBRAProtein314 [BUE86_RS11910]) or COBRAProtein313 [BUE86_RS11905]. Rhea 20015, 20014; KEGG R01397; MetaNetX MNXR96080.
- H2O + (S)-Dihydroorotate ⇌ H+ + N-Carbamoyl-L-aspartate in the cytoplasm. Dihydroorotase (EC 3.5.2.3), encoded by COBRAProtein505 [BUE86_RS05835]. Rhea 24296, 24298; KEGG R01993; MetaNetX MNXR97428.
- H2O + ATP + L-Glutamine + UTP → 2 H+ + ADP + Phosphate + L-Glutamate + CTP in the cytoplasm. CTP synthase (glutamine) (EC 6.3.4.2), encoded by COBRAProtein424 [BUE86_RS19210]. Rhea 26427, 26429; KEGG R00573; MetaNetX MNXR96945.
- Ubiquinone-8 + (S)-Dihydroorotate → Ubiquinol-8 + Orotate in the cytoplasm. Dihydoorotic acid dehydrogenase (quinone8), encoded by COBRAProtein504 [BUE86_RS06615]. Rhea 28689, 28688; MetaNetX MNXR97418.
- Diphosphate + Orotidine 5'-phosphate ⇌ 5-Phospho-alpha-D-ribose 1-diphosphate + Orotate in the cytoplasm. Orotate phosphoribosyltransferase (EC 2.4.2.10), encoded by COBRAProtein1033 [BUE86_RS13825]. Rhea 10381, 10383; KEGG R01870; MetaNetX MNXR102231.
- H2O + L-Glutamine + 5-Phospho-alpha-D-ribose 1-diphosphate → Diphosphate + L-Glutamate + 5-Phospho-beta-D-ribosylamine in the cytoplasm. Glutamine phosphoribosyldiphosphate amidotransferase (EC 2.4.2.14), encoded by COBRAProtein704 [BUE86_RS21180]. Rhea 14905, 14908; KEGG R01072; MetaNetX MNXR100287.
- ATP + Glycine + 5-Phospho-beta-D-ribosylamine ⇌ H+ + ADP + Phosphate + N1-(5-Phospho-D-ribosyl)glycinamide in the cytoplasm. Phosphoribosylglycinamide synthase (EC 6.3.4.13), encoded by COBRAProtein1101 [BUE86_RS13150]. KEGG R04144; MetaNetX MNXR103139.
- H2O + NAD+ + IMP → H+ + NADH + Xanthosine 5'-phosphate in the cytoplasm. IMP dehydrogenase (EC 1.1.1.205), encoded by COBRAProtein800 [BUE86_RS20495]. Rhea 11711, 11710; KEGG R01130; MetaNetX MNXR100830.
- ATP + Ammonium + Xanthosine 5'-phosphate → 2 H+ + Diphosphate + AMP + GMP in the cytoplasm. GMP synthase (EC 6.3.5.2), encoded by COBRAProtein724 [BUE86_RS20500]. Rhea 18304, 18303; KEGG R01230; MetaNetX MNXR100383.
- H2O + ATP + L-Glutamine + Xanthosine 5'-phosphate → 2 H+ + Diphosphate + L-Glutamate + AMP + GMP in the cytoplasm. GMP synthase (EC 6.3.5.2), encoded by COBRAProtein724 [BUE86_RS20500]. Rhea 11680, 11682; KEGG R01231; MetaNetX MNXR100384.
- H+ + Orotidine 5'-phosphate → CO2 + UMP in the cytoplasm. Orotidine-5'-phosphate decarboxylase (EC 4.1.1.23), encoded by COBRAProtein1026 [BUE86_RS01950]. Rhea 11597, 11599; KEGG R00965; MetaNetX MNXR102190.
- ATP + L-Aspartate + 5-amino-1-(5-phospho-D-ribosyl)imidazole-4-carboxylate → H+ + ADP + Phosphate + (S)-2-[5-Amino-1-(5-phospho-D-ribosyl)imidazole-4-carboxamido]succinate in the cytoplasm. Phosphoribosylaminoimidazolesuccinocarboxamide synthase (EC 6.3.2.6), encoded by COBRAProtein1104 [BUE86_RS20695]. Rhea 22631, 22628; KEGG R04591; MetaNetX MNXR108987.

Genes: COBRAProtein159, COBRAProtein160, COBRAProtein186, COBRAProtein187, COBRAProtein188, COBRAProtein313, COBRAProtein314, COBRAProtein424, COBRAProtein504, COBRAProtein505, COBRAProtein668, COBRAProtein704, COBRAProtein724, COBRAProtein800, COBRAProtein1026, COBRAProtein1033, COBRAProtein1101, COBRAProtein1102, COBRAProtein1104, COBRAProtein1106